TCAcyclevariationIII(eukaryotic) in an organism or community that the file does not name
Subsystem of PlantCoreMetabolism v1.3.0 (NAMlab/PlantEd), a genome-scale metabolic model of an organism or community that the file does not name. It holds 48 reactions.

reaction | equation | compartment | EC | gene rule | PMID
FUMHYDR_RXN_c_root: FUMHYDR-RXN:Fumarate hydratase | H2O + FUM ⇌ MAL | cytoplasm | 4.2.1.2 | - | -
MALATE_DEH_RXN_c_root: MALATE-DEH-RXN:Malate dehydrogenase | MAL + NAD ⇌ H+ + NADH + OXALACETIC_ACID | cytoplasm | 1.1.1.37 | - | -
ACONITATEDEHYDR_RXN_c_root: ACONITATEDEHYDR-RXN:Aconitate hydratase | CIT ⇌ H2O + CIS-ACONITATE | cytoplasm | 4.2.1.3 | - | -
ACONITATEHYDR_RXN_c_root: ACONITATEHYDR-RXN:NIL | CIS-ACONITATE + H2O ⇌ THREO-DS-ISO-CITRATE | cytoplasm | 4.2.1.3 | - | -
MALATE_DEH_RXN_p_root: MALATE-DEH-RXN:Malate dehydrogenase | MAL + NAD ⇌ H+ + NADH + OXALACETIC_ACID | plastid | 1.1.1.37 | - | -
MALATE_DEH_RXN_x_root: MALATE-DEH-RXN:Malate dehydrogenase | MAL + NAD ⇌ H+ + NADH + OXALACETIC_ACID | peroxisome | 1.1.1.37 | - | -
CITSYN_RXN_x_root: CITSYN-RXN:Citrate (si)-synthase | H2O + OXALACETIC_ACID + ACETYL-COA → CIT + H+ + CO-A | peroxisome | 2.3.3.1 | - | -
FUMHYDR_RXN_c_stem: FUMHYDR-RXN:Fumarate hydratase | FUM + H2O ⇌ MAL | cytoplasm | 4.2.1.2 | - | -
MALATE_DEH_RXN_c_stem: MALATE-DEH-RXN:Malate dehydrogenase | MAL + NAD ⇌ H+ + NADH + OXALACETIC_ACID | cytoplasm | 1.1.1.37 | - | -
ACONITATEDEHYDR_RXN_c_stem: ACONITATEDEHYDR-RXN:Aconitate hydratase | CIT ⇌ H2O + CIS-ACONITATE | cytoplasm | 4.2.1.3 | - | -
ACONITATEHYDR_RXN_c_stem: ACONITATEHYDR-RXN:NIL | CIS-ACONITATE + H2O ⇌ THREO-DS-ISO-CITRATE | cytoplasm | 4.2.1.3 | - | -
MALATE_DEH_RXN_p_stem: MALATE-DEH-RXN:Malate dehydrogenase | MAL + NAD ⇌ H+ + NADH + OXALACETIC_ACID | plastid | 1.1.1.37 | - | -
MALATE_DEH_RXN_x_stem: MALATE-DEH-RXN:Malate dehydrogenase | MAL + NAD ⇌ H+ + NADH + OXALACETIC_ACID | peroxisome | 1.1.1.37 | - | -
CITSYN_RXN_x_stem: CITSYN-RXN:Citrate (si)-synthase | H2O + OXALACETIC_ACID + ACETYL-COA → CIT + H+ + CO-A | peroxisome | 2.3.3.1 | - | -
FUMHYDR_RXN_c_leaf: FUMHYDR-RXN:Fumarate hydratase | FUM + H2O ⇌ MAL | cytoplasm | 4.2.1.2 | - | -
MALATE_DEH_RXN_c_leaf: MALATE-DEH-RXN:Malate dehydrogenase | MAL + NAD ⇌ H+ + NADH + OXALACETIC_ACID | cytoplasm | 1.1.1.37 | - | -
ACONITATEDEHYDR_RXN_c_leaf: ACONITATEDEHYDR-RXN:Aconitate hydratase | CIT ⇌ H2O + CIS-ACONITATE | cytoplasm | 4.2.1.3 | - | -
ACONITATEHYDR_RXN_c_leaf: ACONITATEHYDR-RXN:NIL | CIS-ACONITATE + H2O ⇌ THREO-DS-ISO-CITRATE | cytoplasm | 4.2.1.3 | - | -
MALATE_DEH_RXN_p_leaf: MALATE-DEH-RXN:Malate dehydrogenase | MAL + NAD ⇌ H+ + NADH + OXALACETIC_ACID | plastid | 1.1.1.37 | - | -
MALATE_DEH_RXN_x_leaf: MALATE-DEH-RXN:Malate dehydrogenase | MAL + NAD ⇌ H+ + NADH + OXALACETIC_ACID | peroxisome | 1.1.1.37 | - | -
CITSYN_RXN_x_leaf: CITSYN-RXN:Citrate (si)-synthase | H2O + OXALACETIC_ACID + ACETYL-COA → CIT + H+ + CO-A | peroxisome | 2.3.3.1 | - | -
FUMHYDR_RXN_m_root: FUMHYDR-RXN:Fumarate hydratase | FUM + H2O ⇌ MAL | mitochondrion | 4.2.1.2 | - | -
MALATE_DEH_RXN_m_root: MALATE-DEH-RXN:Malate dehydrogenase | MAL + NAD ⇌ OXALACETIC_ACID + H+ + NADH | mitochondrion | 1.1.1.37 | - | -
CITSYN_RXN_m_root: CITSYN-RXN:Citrate (si)-synthase | H2O + OXALACETIC_ACID + ACETYL-COA → CIT + CO-A + H+ | mitochondrion | 2.3.3.1 | - | -
ACONITATEDEHYDR_RXN_m_root: ACONITATEDEHYDR-RXN:Aconitate hydratase | CIT ⇌ H2O + CIS-ACONITATE | mitochondrion | 4.2.1.3 | - | -
ACONITATEHYDR_RXN_m_root: ACONITATEHYDR-RXN:NIL | H2O + CIS-ACONITATE ⇌ THREO-DS-ISO-CITRATE | mitochondrion | 4.2.1.3 | - | -
ISOCITRATE_DEHYDROGENASE_NAD_RXN_m_root: ISOCITRATE-DEHYDROGENASE-NAD+-RXN:Isocitrate dehydrogenase (NAD+) | THREO-DS-ISO-CITRATE + NAD → CARBON-DIOXIDE + 2-KETOGLUTARATE + NADH | mitochondrion | 1.1.1.41 | - | -
2OXOGLUTARATEDEH_RXN_m_root: 2OXOGLUTARATEDEH-RXN:NIL | CO-A + 2-KETOGLUTARATE + NAD → CARBON-DIOXIDE + SUC-COA + NADH | mitochondrion | - | - | -
SUCCCOASYN_RXN_m_root: SUCCCOASYN-RXN:Succinate--CoA ligase (ADP-forming) | Pi + SUC-COA + ADP → CO-A + 0.1 H+ + SUC + ATP | mitochondrion | 6.2.1.5 | - | -
SUCCINATE_DEHYDROGENASE_UBIQUINONE_RXN_mi_root: SUCCINATE-DEHYDROGENASE-UBIQUINONE-RXN:Succinate dehydrogenase (ubiquinone) | UBIQUINONE [mitochondrion innermembrane interacting with cristal space] + SUC [mitochondrion] → FUM [mitochondrion] + UBIQUINOL [mitochondrion innermembrane interacting with cristal space] | several | 1.3.5.1 | - | -
FUMHYDR_RXN_m_stem: FUMHYDR-RXN:Fumarate hydratase | FUM + H2O ⇌ MAL | mitochondrion | 4.2.1.2 | - | -
MALATE_DEH_RXN_m_stem: MALATE-DEH-RXN:Malate dehydrogenase | MAL + NAD ⇌ OXALACETIC_ACID + H+ + NADH | mitochondrion | 1.1.1.37 | - | -
CITSYN_RXN_m_stem: CITSYN-RXN:Citrate (si)-synthase | H2O + OXALACETIC_ACID + ACETYL-COA → CIT + CO-A + H+ | mitochondrion | 2.3.3.1 | - | -
ACONITATEDEHYDR_RXN_m_stem: ACONITATEDEHYDR-RXN:Aconitate hydratase | CIT ⇌ H2O + CIS-ACONITATE | mitochondrion | 4.2.1.3 | - | -
ACONITATEHYDR_RXN_m_stem: ACONITATEHYDR-RXN:NIL | CIS-ACONITATE + H2O ⇌ THREO-DS-ISO-CITRATE | mitochondrion | 4.2.1.3 | - | -
ISOCITRATE_DEHYDROGENASE_NAD_RXN_m_stem: ISOCITRATE-DEHYDROGENASE-NAD+-RXN:Isocitrate dehydrogenase (NAD+) | THREO-DS-ISO-CITRATE + NAD → CARBON-DIOXIDE + 2-KETOGLUTARATE + NADH | mitochondrion | 1.1.1.41 | - | -
2OXOGLUTARATEDEH_RXN_m_stem: 2OXOGLUTARATEDEH-RXN:NIL | CO-A + 2-KETOGLUTARATE + NAD → CARBON-DIOXIDE + SUC-COA + NADH | mitochondrion | - | - | -
SUCCCOASYN_RXN_m_stem: SUCCCOASYN-RXN:Succinate--CoA ligase (ADP-forming) | SUC-COA + ADP + Pi → SUC + ATP + CO-A + 0.1 H+ | mitochondrion | 6.2.1.5 | - | -
SUCCINATE_DEHYDROGENASE_UBIQUINONE_RXN_mi_stem: SUCCINATE-DEHYDROGENASE-UBIQUINONE-RXN:Succinate dehydrogenase (ubiquinone) | UBIQUINONE [mitochondrion innermembrane interacting with cristal space] + SUC [mitochondrion] → FUM [mitochondrion] + UBIQUINOL [mitochondrion innermembrane interacting with cristal space] | several | 1.3.5.1 | - | -
FUMHYDR_RXN_m_leaf: FUMHYDR-RXN:Fumarate hydratase | FUM + H2O ⇌ MAL | mitochondrion | 4.2.1.2 | - | -
MALATE_DEH_RXN_m_leaf: MALATE-DEH-RXN:Malate dehydrogenase | MAL + NAD ⇌ OXALACETIC_ACID + H+ + NADH | mitochondrion | 1.1.1.37 | - | -
CITSYN_RXN_m_leaf: CITSYN-RXN:Citrate (si)-synthase | H2O + OXALACETIC_ACID + ACETYL-COA → CIT + CO-A + H+ | mitochondrion | 2.3.3.1 | - | -
ACONITATEDEHYDR_RXN_m_leaf: ACONITATEDEHYDR-RXN:Aconitate hydratase | CIT ⇌ H2O + CIS-ACONITATE | mitochondrion | 4.2.1.3 | - | -
ACONITATEHYDR_RXN_m_leaf: ACONITATEHYDR-RXN:NIL | CIS-ACONITATE + H2O ⇌ THREO-DS-ISO-CITRATE | mitochondrion | 4.2.1.3 | - | -
ISOCITRATE_DEHYDROGENASE_NAD_RXN_m_leaf: ISOCITRATE-DEHYDROGENASE-NAD+-RXN:Isocitrate dehydrogenase (NAD+) | THREO-DS-ISO-CITRATE + NAD → CARBON-DIOXIDE + 2-KETOGLUTARATE + NADH | mitochondrion | 1.1.1.41 | - | -
2OXOGLUTARATEDEH_RXN_m_leaf: 2OXOGLUTARATEDEH-RXN:NIL | CO-A + 2-KETOGLUTARATE + NAD → CARBON-DIOXIDE + SUC-COA + NADH | mitochondrion | - | - | -
SUCCCOASYN_RXN_m_leaf: SUCCCOASYN-RXN:Succinate--CoA ligase (ADP-forming) | SUC-COA + ADP + Pi → SUC + ATP + CO-A + 0.1 H+ | mitochondrion | 6.2.1.5 | - | -
SUCCINATE_DEHYDROGENASE_UBIQUINONE_RXN_mi_leaf: SUCCINATE-DEHYDROGENASE-UBIQUINONE-RXN:Succinate dehydrogenase (ubiquinone) | UBIQUINONE [mitochondrion innermembrane interacting with cristal space] + SUC [mitochondrion] → FUM [mitochondrion] + UBIQUINOL [mitochondrion innermembrane interacting with cristal space] | several | 1.3.5.1 | - | -